Methane metabolism in Staphylococcus lugdunensis (strain HKU09-01)
Subsystem of Path2Models BMID000000141211, a genome-scale metabolic model of Staphylococcus lugdunensis (strain HKU09-01). It holds 28 reactions and 63 genes.
The model assigns no subsystems; reactions are grouped by the KEGG pathway of their KEGG reaction, so a group may be only a fragment of its pathway. Arrows are two-way because the pipeline did not curate directions.

1. D-fructose-1,6-bisphosphate D-glyceraldehyde-3-phosphate-lyase (glycerone-phosphate-forming), EC 4.1.2.13
   D-fructofuranose 1,6-bisphosphate(4-) <-> D-glyceraldehyde 3-phosphate + glycerone phosphate  (intracellular)
   Genes: SLGD_00388 or SLGD_00899 or MetaCyc_GHG4_388_MONOMER or MetaCyc_GHG4_898_MONOMER
   KEGG R01068, R01070

2. ATP:glycerone phosphotransferase, EC 2.7.1.29
   H(+) + ADP + glycerone phosphate <-> ATP + glycerone  (intracellular)
   Genes: MetaCyc_GHG4_1677_MONOMER
   KEGG R01011

3. ATP:D-fructose-6-phosphate 1-phosphotransferase, EC 2.7.1.11
   H(+) + D-fructofuranose 1,6-bisphosphate(4-) + ADP <-> ATP + beta-D-fructofuranose 6-phosphate(2-)  (intracellular)
   Genes: SLGD_01231 or SLGD_00492 or MetaCyc_GHG4_1228_MONOMER
   KEGG R00756, R04779

4. D-Fructose-1,6-bisphosphate 1-phosphohydrolase, EC 3.1.3.11
   H2O + D-fructofuranose 1,6-bisphosphate(4-) <-> beta-D-fructofuranose 6-phosphate(2-) + phosphate  (intracellular)
   Genes: SLGD_00492 or SLGD_01231 or MetaCyc_GHG4_492_MONOMER
   KEGG R00762, R04780

5. D-arabino-hex-3-ulose-6-phosphate isomerase, EC 5.3.1.27
   beta-D-fructofuranose 6-phosphate(2-) <-> D-arabino-hex-3-ulose 6-phosphate(2-)  (intracellular)
   Genes: SLGD_02314 or MetaCyc_GHG4_2313_MONOMER
   KEGG R05339, R09780

6. D-arabino-hex-3-ulose-6-phosphate formaldehyde-lyase (D-ribulose-5-phosphate-forming), EC 4.1.2.-, 4.1.2.43
   D-ribulose 5-phosphate(2-) + formaldehyde <-> D-arabino-hex-3-ulose 6-phosphate(2-)  (intracellular)
   Genes: SLGD_02315 or MetaCyc_GHG4_2314_MONOMER
   KEGG R05338

7. acetyl-CoA:phosphate acetyltransferase, EC 2.3.1.8
   CoA + acetyl phosphate(2-) <-> acetyl-CoA(4-) + phosphate  (intracellular)
   Genes: SLGD_02297 or MetaCyc_GHG4_1393_MONOMER or MetaCyc_GHG4_2296_MONOMER
   KEGG R00230

8. Acetate:CoA ligase (AMP-forming), EC 6.2.1.1
   diphosphate(3-) + AMP + acetyl-CoA(4-) <-> CoA + acetate + ATP  (intracellular)
   Genes: SLGD_00376 or SLGD_01199 or MetaCyc_GHG4_1196_MONOMER
   KEGG R00235

9. ATP:acetate phosphotransferase, EC 2.7.2.1, 2.7.2.15
   acetyl phosphate(2-) + ADP <-> acetate + ATP  (intracellular)
   Genes: SLGD_01219 or MetaCyc_GHG4_1216_MONOMER
   KEGG R00315

10. pyruvate:ferredoxin 2-oxidoreductase (CoA-acetylating), EC 1.2.7.-, 1.2.7.1
   H(+) + CO(2) + reduced ferredoxin + acetyl-CoA(4-) <-> CoA + oxidized ferredoxin + pyruvate  (intracellular)
   Genes: SLGD_00171 or SLGD_00229 or SLGD_00230 or SLGD_00231 or SLGD_00232 or SLGD_01397 or SLGD_01779 or SLGD_01780 or SLGD_01781 or SLGD_01782
   KEGG R01196

11. ATP:pyruvate,water phosphotransferase, EC 2.7.9.2
   H2O + pyruvate + ATP <-> 2 H(+) + AMP + phosphoenolpyruvate + phosphate  (intracellular)
   Genes: SLGD_01232
   KEGG R00199

12. 2-phospho-D-glycerate hydro-lyase (phosphoenolpyruvate-forming), EC 4.2.1.11
   H2O + phosphoenolpyruvate <-> 2-phospho-D-glycerate  (intracellular)
   Genes: SLGD_02050 or MetaCyc_GHG4_2049_MONOMER
   KEGG R00658

13. 2-Phospho-D-glycerate 2,3-phosphomutase, EC 5.4.2.1, 5.4.2.4
   3-phospho-D-glycerate <-> 2-phospho-D-glycerate  (intracellular)
   Genes: SLGD_00118 or SLGD_00578 or SLGD_02023 or SLGD_02051 or SLGD_02485 or MetaCyc_GHG4_118_MONOMER or MetaCyc_GHG4_2020_MONOMER or MetaCyc_GHG4_2481_MONOMER or MetaCyc_GHG4_578_MONOMER or MetaCyc_GHG4_2050_MONOMER
   KEGG R01518

14. phosphate:oxaloacetate carboxy-lyase (adding phosphate;phosphoenolpyruvate-forming), EC 4.1.1.31
   H(+) + oxaloacetate + phosphate <-> CO(2) + H2O + phosphoenolpyruvate  (intracellular)
   Genes: SLGD_01148
   KEGG R00345

15. Formate:NAD+ oxidoreductase, EC 1.2.1.2
   formate + NAD(+) <-> NADH(2-) + CO(2)  (intracellular)
   Genes: SLGD_00720 or SLGD_02189 or MetaCyc_GHG4_720_MONOMER or MetaCyc_GHG4_745_MONOMER or MetaCyc_GHG4_2188_MONOMER
   KEGG R00519

16. formate:NADP+ oxidoreductase, EC 1.2.1.2, 1.2.1.43
   formate + NADP(+) <-> CO(2) + NADPH  (intracellular)
   Genes: SLGD_00720 or SLGD_02189 or MetaCyc_GHG4_720_MONOMER
   KEGG R00134

17. (S)-malate:NAD+ oxidoreductase, EC 1.1.1.299, 1.1.1.37, 1.1.1.38
   H(+) + NADH(2-) + oxaloacetate <-> NAD(+) + (S)-malate  (intracellular)
   Genes: SLGD_02139 or MetaCyc_GHG4_2138_MONOMER
   KEGG R00342

18. 3-Phospho-D-glycerate:NAD+ 2-oxidoreductase, EC 1.1.1.95
   H(+) + NADH(2-) + 3-phospho-hydroxypyruvate <-> 3-phospho-D-glycerate + NAD(+)  (intracellular)
   Genes: SLGD_01207 or MetaCyc_GHG4_1065_MONOMER or MetaCyc_GHG4_1204_MONOMER
   KEGG R01513

19. methanol:NAD+ oxidoreductase, EC 1.1.1.244
   H(+) + NADH(2-) + formaldehyde <-> methanol + NAD(+)  (intracellular)
   Genes: SLGD_01564
   KEGG R00605

20. Methanol:oxygen oxidereductase, EC 1.1.3.13
   hydrogen peroxide + formaldehyde <-> methanol + dioxygen  (intracellular)
   Genes: SLGD_01564
   KEGG R00608

21. methanol:ferricytochrome-c oxidoreductase, EC 1.1.2.7
   2 H(+) + 2 ferrocytochrome c + formaldehyde <-> methanol + 2 ferricytochrome c  (intracellular)
   Genes: SLGD_01564
   KEGG R01146

22. trimethylamine:electron-transferring flavoprotein oxidoreductase(demethylating), EC 1.5.8.2
   H2O + Electron-transferring flavoprotein + trimethylamine <-> a reduced electron-transfer flavoprotein + formaldehyde + dimethylaminium  (intracellular)
   Genes: SLGD_00259
   KEGG R02511

23. S-(hydroxymethyl)glutathione synthase, EC 4.4.1.22
   formaldehyde + glutathione <-> S-(hydroxymethyl)glutathione(1-)  (intracellular)
   KEGG R06982

24. 3-Phosphoserine:2-oxoglutarate aminotransferase, EC 2.6.1.52
   2-oxoglutarate + O-phospho-L-serine <-> 3-phospho-hydroxypyruvate + L-glutamate  (intracellular)
   Genes: MetaCyc_GHG4_1205_MONOMER
   KEGG R04173

25. O-phospho-L-serine phosphohydrolase, EC 3.1.3.2, 3.1.3.26, 3.1.3.3, 3.1.3.8
   H2O + O-phospho-L-serine <-> L-serine + phosphate  (intracellular)
   Genes: MetaCyc_GHG4_1203_MONOMER
   KEGG R00582

26. 5,10-Methylenetetrahydrofolate:glycine hydroxymethyltransferase, EC 2.1.2.1
   (6R)-5,10-methylenetetrahydrofolate + H2O + glycine <-> L-serine + (6S)-5,6,7,8-tetrahydrofolate  (intracellular)
   Genes: SLGD_00911 or SLGD_01378 or MetaCyc_GHG4_910_MONOMER
   KEGG R00945

27. 5,10-methylenetetrahydromethanopterin:glycine hydroxymethyltransferase, EC 2.1.2.-, 2.1.2.1
   H2O + glycine + 5,10-methylenetetrahydromethanopterin(3-) <-> L-serine + 5,6,7,8-tetrahydromethanopterin(3-)  (intracellular)
   Genes: SLGD_00911
   KEGG R09099

28. L-Serine:glyoxylate aminotransferase, EC 2.6.1.45
   L-serine + glyoxylate <-> glycine + 3-hydroxypyruvate  (intracellular)
   Genes: SLGD_00911 or MetaCyc_GHG4_1524_MONOMER
   KEGG R00588

Genes: SLGD_00388, SLGD_00899, MetaCyc_GHG4_388_MONOMER, MetaCyc_GHG4_898_MONOMER, SLGD_02050, MetaCyc_GHG4_2049_MONOMER, SLGD_00118, SLGD_00578, SLGD_02023, SLGD_02051, SLGD_02485, MetaCyc_GHG4_118_MONOMER, MetaCyc_GHG4_2020_MONOMER, MetaCyc_GHG4_2481_MONOMER, MetaCyc_GHG4_578_MONOMER, MetaCyc_GHG4_2050_MONOMER, SLGD_01231, SLGD_00492, MetaCyc_GHG4_1228_MONOMER, MetaCyc_GHG4_492_MONOMER, SLGD_00376, SLGD_01199, MetaCyc_GHG4_1196_MONOMER, SLGD_02139, MetaCyc_GHG4_2138_MONOMER, SLGD_02315, MetaCyc_GHG4_2314_MONOMER, SLGD_02314, MetaCyc_GHG4_2313_MONOMER, SLGD_01207, MetaCyc_GHG4_1065_MONOMER, MetaCyc_GHG4_1204_MONOMER, SLGD_00911, SLGD_01378, MetaCyc_GHG4_910_MONOMER, SLGD_02297, MetaCyc_GHG4_1393_MONOMER, MetaCyc_GHG4_2296_MONOMER, SLGD_01219, MetaCyc_GHG4_1216_MONOMER, SLGD_00720, SLGD_02189, MetaCyc_GHG4_720_MONOMER, MetaCyc_GHG4_745_MONOMER, MetaCyc_GHG4_2188_MONOMER, SLGD_00259, SLGD_01564, SLGD_00171, SLGD_00229, SLGD_00230, SLGD_00231, SLGD_00232, SLGD_01397, SLGD_01779, SLGD_01780, SLGD_01781, SLGD_01782, SLGD_01148, SLGD_01232, MetaCyc_GHG4_1524_MONOMER, MetaCyc_GHG4_1677_MONOMER, MetaCyc_GHG4_1205_MONOMER, MetaCyc_GHG4_1203_MONOMER